One subsystem of CL_bin_2_pep (JianfengLiu1/Biohydrogen_GEMs_iMeta), a genome-scale metabolic model of an organism or community that the file does not name: 3 reactions and 1 gene.
The model file names no subsystems; reactions are grouped by the subsystem or pathway that their identifiers have in BiGG, VMH, KEGG or MetaCyc, so a group may be only a fragment of its pathway.

1. AACT
   Acetyl-CoA + 2-Oxoglutarate + H2O + 2 H+ <-> CoA + 2 Hydroxybutane 1 2 4 tricarboxylate C7H7O7  (cytosol)
   Genes: CL_bin_2_GM000178

2. HCITI
   2 Hydroxybutane 1 2 4 tricarboxylate C7H7O7 <-> Homoisocitrate C7H7O7  (cytosol)

3. HICITD
   Homoisocitrate C7H7O7 + NAD+ <-> 2 Oxoadipate + CO2 + 3 H+ + NADH  (cytosol)
   Genes: CL_bin_2_GM000178

Subsystem: Lysine biosynthesis